One subsystem of EMBL GEMs Arthrobacter crystallopoietes DSM 20117, a genome-scale metabolic model of Arthrobacter crystallopoietes DSM 20117: 151 reactions and 92 genes.
The model file names no subsystems; reactions are grouped by the subsystem or pathway that their identifiers have in BiGG, VMH, KEGG or MetaCyc, so a group may be only a fragment of its pathway.

- 1,2-Diacyl-sn-glycerol (didodecanoyl, n-C12:0) [periplasm] => 1,2-Diacyl-sn-glycerol (didodecanoyl, n-C12:0) [cytosol]. 1,2 diacylglycerol transport via flipping (periplasm to cytoplasm, n-C12:0), no gene assigned.
- 1,2-Diacyl-sn-glycerol (ditetradecanoyl, n-C14:0) [periplasm] => 1,2-Diacyl-sn-glycerol (ditetradecanoyl, n-C14:0) [cytosol]. 1,2 diacylglycerol transport via flipping (periplasm to cytoplasm, n-C14:0), no gene assigned.
- 1,2-Diacyl-sn-glycerol (ditetradec-7-enoyl, n-C14:1) [periplasm] => 1,2-Diacyl-sn-glycerol (ditetradec-7-enoyl, n-C14:1) [cytosol]. 1,2 diacylglycerol transport via flipping (periplasm to cytoplasm, n-C14:1), no gene assigned.
- 1,2-Diacyl-sn-glycerol (dihexadecanoyl, n-C16:0) [periplasm] => 1,2-Diacyl-sn-glycerol (dihexadecanoyl, n-C16:0) [cytosol]. 1,2 diacylglycerol transport via flipping (periplasm to cytoplasm, n-C16:0), no gene assigned.
- 1,2-Diacyl-sn-glycerol (dihexadec-9-enoyl, n-C16:1) [periplasm] => 1,2-Diacyl-sn-glycerol (dihexadec-9-enoyl, n-C16:1) [cytosol]. 1,2 diacylglycerol transport via flipping (periplasm to cytoplasm, n-C16:1), no gene assigned.
- 1,2-Diacyl-sn-glycerol (dioctadecanoyl, n-C18:0) [periplasm] => 1,2-Diacyl-sn-glycerol (dioctadecanoyl, n-C18:0) [cytosol]. 1,2 diacylglycerol transport via flipping (periplasm to cytoplasm, n-C18:0), no gene assigned.
- 1,2-Diacyl-sn-glycerol (dioctadec-11-enoyl, n-C18:1) [periplasm] => 1,2-Diacyl-sn-glycerol (dioctadec-11-enoyl, n-C18:1) [cytosol]. 1,2 diacylglycerol transport via flipping (periplasm to cytoplasm, n-C18:1), no gene assigned.
- 2-tetradec-7-enoyl-sn-glycerol 3-phosphate [periplasm] => 2-tetradec-7-enoyl-sn-glycerol 3-phosphate [cytosol]. 2-Acyl-sn-glycero-3-phosphatidate (n-C14:1) transporter via facilitated diffusion (periplasm), no gene assigned.
- 2-hexadec-9-enoyl-sn-glycerol 3-phosphate [periplasm] => 2-hexadec-9-enoyl-sn-glycerol 3-phosphate [cytosol]. 2-Acyl-sn-glycero-3-phosphatidate (n-C16:1) transporter via facilitated diffusion (periplasm), no gene assigned.
- 2-Acyl-sn-glycero-3-phosphoethanolamine (n-C12:0) [periplasm] => 2-Acyl-sn-glycero-3-phosphoethanolamine (n-C12:0) [cytosol]. 2-Acyl-sn-glycero-3-phosphoethanolamine (n-C12:0) transporter via facilitated diffusion (periplasm), no gene assigned.
- 2-Acyl-sn-glycero-3-phosphoethanolamine (n-C14:0) [periplasm] => 2-Acyl-sn-glycero-3-phosphoethanolamine (n-C14:0) [cytosol]. 2-Acyl-sn-glycero-3-phosphoethanolamine (n-C14:0) transporter via facilitated diffusion (periplasm), no gene assigned.
- 2-Acyl-sn-glycero-3-phosphoethanolamine (n-C14:1) [periplasm] => 2-Acyl-sn-glycero-3-phosphoethanolamine (n-C14:1) [cytosol]. 2-Acyl-sn-glycero-3-phosphoethanolamine (n-C14:1) transporter via facilitated diffusion (periplasm), no gene assigned.
- 2-Acyl-sn-glycero-3-phosphoethanolamine (n-C16:0) [periplasm] => 2-Acyl-sn-glycero-3-phosphoethanolamine (n-C16:0) [cytosol]. 2-Acyl-sn-glycero-3-phosphoethanolamine (n-C16:0) transporter via facilitated diffusion (periplasm), no gene assigned.
- 2-Acyl-sn-glycero-3-phosphoethanolamine (n-C16:1) [periplasm] => 2-Acyl-sn-glycero-3-phosphoethanolamine (n-C16:1) [cytosol]. 2-Acyl-sn-glycero-3-phosphoethanolamine (n-C16:1) transporter via facilitated diffusion (periplasm), no gene assigned.
- 2-Acyl-sn-glycero-3-phosphoethanolamine (n-C18:0) [periplasm] => 2-Acyl-sn-glycero-3-phosphoethanolamine (n-C18:0) [cytosol]. 2-Acyl-sn-glycero-3-phosphoethanolamine (n-C18:0) transporter via facilitated diffusion (periplasm), no gene assigned.
- 2-Acyl-sn-glycero-3-phosphoethanolamine (n-C18:1) [periplasm] => 2-Acyl-sn-glycero-3-phosphoethanolamine (n-C18:1) [cytosol]. 2-Acyl-sn-glycero-3-phosphoethanolamine (n-C18:1) transporter via facilitated diffusion (periplasm), no gene assigned.
- 2-Acyl-sn-glycero-3-phosphoglycerol (n-C16:0) [periplasm] => 2-Acyl-sn-glycero-3-phosphoglycerol (n-C16:0) [cytosol]. 2-Acyl-sn-glycero-3-phosphoglycerol (n-C16:0) transporter via facilitated diffusion (periplasm), no gene assigned.
- H+ [periplasm] + 2-Dehydro-D-gluconate [periplasm] => H+ [cytosol] + 2-Dehydro-D-gluconate [cytosol]. 2DHGLCNkt tpp, encoded by WP_083340029.1.
- H+ [periplasm] + 4-Hydroxybenzaldehyde [periplasm] => H+ [cytosol] + 4-Hydroxybenzaldehyde [cytosol]. 4-hydroxybenzoaldehyde transport in via proton symport  (periplasm), no gene assigned.
- H+ [periplasm] + 4-Hydroxyphenylacetate [periplasm] => H+ [cytosol] + 4-Hydroxyphenylacetate [cytosol]. 4 hydroxyphenylacetate transport in via proton symport periplasm, encoded by WP_074698847.1 or WP_083339600.1 or WP_083339636.1.
- Acetoacetate [periplasm] + H+ [periplasm] <=> Acetoacetate [cytosol] + H+ [cytosol]. Acetoacetate transport via proton symport  (periplasm), encoded by WP_074701018.1.
- Acetate [periplasm] + H+ [periplasm] <=> Acetate [cytosol] + H+ [cytosol]. Acetate reversible transport via proton symport (periplasm), encoded by WP_074702750.1 or WP_083339741.1.
- Acetate [periplasm] + Sodium [periplasm] <=> Acetate [cytosol] + Sodium [cytosol]. Na+/Acetate symport (periplasm), encoded by WP_074702750.1.
- Adenine [periplasm] + H+ [periplasm] <=> Adenine [cytosol] + H+ [cytosol]. Adenine transport via proton symport (reversible) (periplasm), encoded by WP_074700533.1.
- 2-Oxoglutarate [periplasm] + H+ [periplasm] <=> 2-Oxoglutarate [cytosol] + H+ [cytosol]. 2-oxoglutarate reversible transport via symport (periplasm), encoded by WP_083339746.1.
- ATP [cytosol] + H2O [cytosol] + D-Alanyl-D-alanine [periplasm] => ADP [cytosol] + D-Alanyl-D-alanine [cytosol] + H+ [cytosol] + Phosphate [cytosol]. D-alanyl-D-alanine (DalaDala) transport via ABC system (periplasm), encoded by WP_074699521.1 and WP_074700925.1 and WP_074700926.1 and WP_074701773.1 and WP_083340003.1.
- L-Alanine [periplasm] + H+ [periplasm] => L-Alanine [cytosol] + H+ [cytosol]. L-alanine transport in via proton symport (periplasm), encoded by WP_074699925.1.
- Allantoin [periplasm] + H+ [periplasm] <=> Allantoin [cytosol] + H+ [cytosol]. Allantoin transport in via proton symport (periplasm), encoded by WP_074700037.1.
- L-Asparagine [periplasm] + H+ [periplasm] <=> L-Asparagine [cytosol] + H+ [cytosol]. L-asparagine reversible transport via proton symport (periplasm), encoded by WP_083339727.1.
- Arsenite [cytosol] + Sodium [periplasm] => Sodium [cytosol] + Arsenite [periplasm]. Arsenite transporter via sodium antiport (periplasm), encoded by WP_074700236.1.
- L-Aspartate [periplasm] + 2 H+ [periplasm] => L-Aspartate [cytosol] + 2 H+ [cytosol]. Aspartate transport via proton symport (2 H) (periplasm), encoded by WP_083339741.1.
- L-Aspartate [periplasm] + H+ [periplasm] => L-Aspartate [cytosol] + H+ [cytosol]. L-aspartate transport in via proton symport (periplasm), encoded by WP_074698668.1.
- Beta-Alanine [periplasm] + H+ [periplasm] => Beta-Alanine [cytosol] + H+ [cytosol]. Beta-alanine transport in via proton symport (periplasm), encoded by WP_074699925.1.
- Butyrate (n-C4:0) [periplasm] + H+ [periplasm] <=> Butyrate (n-C4:0) [cytosol] + H+ [cytosol]. Butyrate transport via proton symport, reversible (periplasm), encoded by WP_074701018.1 or WP_074702750.1.
- Butyrate (n-C4:0) [periplasm] + Sodium [periplasm] => Butyrate (n-C4:0) [cytosol] + Sodium [cytosol]. Butyrate transport via sodium symport (periplasm), encoded by WP_074702750.1.
- H+ [periplasm] + Benzyl alcohol [periplasm] => H+ [cytosol] + Benzyl alcohol [cytosol]. Benzyl alcohol transport in via proton symport (periplasm), no gene assigned.
- H+ [periplasm] + Benzoate [periplasm] => H+ [cytosol] + Benzoate [cytosol]. Benzoate transport in via proton symport (periplasm), encoded by WP_074700488.1 or WP_083339741.1.
- Phosphoenolpyruvate [cytosol] + Cellobiose [extracellular space] => Pyruvate [cytosol] + 6pgg c [cytosol]. Cellobiose transport via PEPPyr PTS, no gene assigned.
- H+ [periplasm] + Pyruvate [periplasm] <=> H+ [cytosol] + Pyruvate [cytosol]. Pyruvate reversible transport via proton symport (periplasm), encoded by WP_074702750.1.
- ATP [cytosol] + H2O [cytosol] + Cys-Gly [periplasm] => ADP [cytosol] + Cys-Gly [cytosol] + H+ [cytosol] + Phosphate [cytosol]. L-Cysteinylglycine (Cys-Gly) transport via ABC system (periplasm), encoded by WP_074699521.1 and WP_074700925.1 and WP_074700926.1 and WP_074701773.1 and WP_083340003.1.
- ATP [cytosol] + H2O [cytosol] + Choline [periplasm] => ADP [cytosol] + Choline [cytosol] + H+ [cytosol] + Phosphate [cytosol]. Choline transport via ABC system (periplasm), encoded by WP_074700011.1 and WP_074700013.1 and WP_083339645.1.
- Choline [periplasm] + H+ [periplasm] => Choline [cytosol] + H+ [cytosol]. Choline transport via proton symport (periplasm), encoded by WP_074700016.1.
- Citrate [periplasm] + H+ [periplasm] => Citrate [cytosol] + H+ [cytosol]. CITt kt, encoded by WP_074700785.1.
- ATP [cytosol] + H2O [cytosol] + L-Carnitine [periplasm] => ADP [cytosol] + L-Carnitine [cytosol] + H+ [cytosol] + Phosphate [cytosol]. L-carnitine transport via ABC system (periplasm), encoded by WP_074700011.1 and WP_074700013.1 and WP_083339645.1.
- L-Carnitine [periplasm] + H+ [periplasm] <=> L-Carnitine [cytosol] + H+ [cytosol]. L-carnitine outward transport (H+ antiport), encoded by WP_074703425.1.
- D-Carnitine [periplasm] + H+ [periplasm] <=> D-Carnitine [cytosol] + H+ [cytosol]. D-carnitine outward transport (H+ antiport), encoded by WP_074703425.1.
- ATP [cytosol] + H2O [cytosol] + Crotonobetaine [periplasm] => ADP [cytosol] + Crotonobetaine [cytosol] + H+ [cytosol] + Phosphate [cytosol]. Crotonobetaine transport via ABC system (periplasm), no gene assigned.
- Crotonobetaine [periplasm] + H+ [periplasm] <=> Crotonobetaine [cytosol] + H+ [cytosol]. Cronobetaine outward transport (H+ antiport), encoded by WP_074703425.1.
- D-Alanine [periplasm] + H+ [periplasm] => D-Alanine [cytosol] + H+ [cytosol]. D-alanine transport in via proton symport (periplasm), encoded by WP_074699925.1.
- H+ [periplasm] + D Arabinose [cytosol] => H+ [cytosol] + D Arabinose [periplasm]. D-arabinose transport via proton antiport (periplasm), encoded by WP_074700818.1 or WP_074702674.1.
- H+ [periplasm] + D-Serine [periplasm] => H+ [cytosol] + D-Serine [cytosol]. D-serine transport in via proton symport (periplasm), encoded by WP_074699925.1.
- ATP [cytosol] + H2O [cytosol] + Ethanesulfonate [periplasm] => ADP [cytosol] + Ethanesulfonate [cytosol] + H+ [cytosol] + Phosphate [cytosol]. Ethanesulfonate transport via ABC system (periplasm), encoded by (WP_074699562.1 and WP_083339661.1 and WP_083339941.1) or (WP_074700119.1 and WP_083339661.1 and WP_083339941.1) or (WP_074700723.1 and WP_074703564.1 and WP_083340030.1) or (WP_074703471.1 and WP_074703509.1 and WP_083339933.1).
- ATP [cytosol] + CoA [cytosol] + H+ [periplasm] + Isobutyrate [periplasm] => AMP [cytosol] + H+ [cytosol] + Diphosphate [cytosol] + Isobutyryl-CoA [cytosol]. Fatty-acid--CoA ligase (isobutanoate transport via vectoral Co-A coupling), encoded by WP_074701804.1.
- ATP [cytosol] + CoA [cytosol] + Butyrate (n-C4:0) [periplasm] + H+ [periplasm] => AMP [cytosol] + Butanoyl-CoA [cytosol] + H+ [cytosol] + Diphosphate [cytosol]. Fatty-acid--CoA ligase (butanoate transport via vectoral Co-A coupling), encoded by WP_074701804.1.
- GTP [cytosol] + H2O [cytosol] + Fe3+ [periplasm] => Fe3+ [cytosol] + GDP [cytosol] + H+ [cytosol] + Phosphate [cytosol]. Iron (III) transport via ABC system (GTP) (periplasm), encoded by WP_074702688.1.
- ATP [cytosol] + Enterochelin [cytosol] + H2O [cytosol] => ADP [cytosol] + H+ [cytosol] + Phosphate [cytosol] + Enterochelin [periplasm]. Enterochelin transport2 via ABC system periplasm, encoded by WP_074699398.1.
- Enterochelin [cytosol] + H+ [periplasm] => H+ [cytosol] + Enterochelin [periplasm]. Enterochelin transport (secretion), encoded by WP_074701208.1.
- Fumarate [periplasm] + 2 H+ [periplasm] => Fumarate [cytosol] + 2 H+ [cytosol]. Fumarate transport via proton symport (2 H) (periplasm), encoded by WP_083339741.1.
- ATP [cytosol] + H2O [cytosol] + Sn-Glycero-3-phosphoethanolamine [periplasm] => ADP [cytosol] + Sn-Glycero-3-phosphoethanolamine [cytosol] + H+ [cytosol] + Phosphate [cytosol]. Sn-glycerol-3-phosphoethanolamine transport via ABC system (periplasm), no gene assigned.
- L-Galactonate [periplasm] + H+ [periplasm] => L-Galactonate [cytosol] + H+ [cytosol]. L-galactonate transport via proton symport (periplasm), encoded by WP_074702576.1 or WP_083339600.1.
- D-Gluconate [periplasm] + H+ [periplasm] <=> D-Gluconate [cytosol] + H+ [cytosol]. D-gluconate transport via proton symport, reversible (periplasm), encoded by WP_074700867.1.
- D-Glucose [periplasm] + H+ [periplasm] => D-Glucose [cytosol] + H+ [cytosol]. D-glucose transport in via proton symport (periplasm), encoded by WP_074699574.1.
- ATP [cytosol] + H2O [cytosol] + L-Glutamine [periplasm] => ADP [cytosol] + L-Glutamine [cytosol] + H+ [cytosol] + Phosphate [cytosol]. L-glutamine transport via ABC system (periplasm) (EC 3.6.3.21), encoded by (WP_074699418.1 and WP_074702592.1) or (WP_074699420.1 and WP_074702823.1 and WP_083339899.1) or (WP_074701165.1 and WP_074702823.1 and WP_083339899.1).
- L-Glutamate [periplasm] + H+ [periplasm] <=> L-Glutamate [cytosol] + H+ [cytosol]. L-glutamate transport via proton symport, reversible (periplasm), encoded by WP_074698668.1.
- 4-Aminobutanoate [cytosol] + L-Glutamate [periplasm] <=> L-Glutamate [cytosol] + 4-Aminobutanoate [periplasm]. 4-aminobutyrate/glutamate antiport (periplasm), no gene assigned.
- 4-Aminobutanoate [periplasm] + H+ [periplasm] => 4-Aminobutanoate [cytosol] + H+ [cytosol]. 4-aminobutyrate transport in via proton symport (periplasm), encoded by WP_074703340.1.
- ATP [cytosol] + H2O [cytosol] + Glycine betaine [periplasm] => ADP [cytosol] + Glycine betaine [cytosol] + H+ [cytosol] + Phosphate [cytosol]. Glycine betaine transport via ABC system (periplasm), encoded by WP_074700011.1 and WP_074700013.1 and WP_083339645.1.
- Glycine betaine [periplasm] + H+ [periplasm] => Glycine betaine [cytosol] + H+ [cytosol]. Glycine betaine transport via proton symport (periplasm), encoded by WP_074703425.1.
- Phosphate [cytosol] + Glycerol 3-phosphate [periplasm] => Glycerol 3-phosphate [cytosol] + Phosphate [periplasm]. Glycerol-3-phosphate : phosphate antiporter (periplasm), no gene assigned.
- Glycolate [periplasm] + H+ [periplasm] <=> Glycolate [cytosol] + H+ [cytosol]. Glycolate transport via proton symport, reversible (periplasm), no gene assigned.
- Glycolate [periplasm] + Sodium [periplasm] => Glycolate [cytosol] + Sodium [cytosol]. Glycolate transport via sodium symport (periplasm), encoded by WP_074702750.1.
- Glycerol [cytosol] <=> Glycerol [periplasm]. Glycerol transport via channel (periplasm), encoded by WP_074701934.1 (can also be spontaneous).
- Glycine [periplasm] + H+ [periplasm] => Glycine [cytosol] + H+ [cytosol]. Glycine transport in via proton symport (periplasm), encoded by WP_074699925.1.
- H2O [periplasm] <=> H2O [cytosol]. H2O transport via diffusion (periplasm), encoded by WP_083339814.1 (can also be spontaneous).
- H+ [periplasm] + Hexanoate (n-C6:0) [periplasm] <=> H+ [cytosol] + Hexanoate (n-C6:0) [cytosol]. Hexanoate transport via proton symport, reversible (periplasm), encoded by WP_074701018.1.
- ATP [cytosol] + H2O [cytosol] + L-Histidine [periplasm] => ADP [cytosol] + H+ [cytosol] + L-Histidine [cytosol] + Phosphate [cytosol]. L-histidine transport via ABC system (periplasm) (EC 3.6.3.21), encoded by WP_074699418.1 and WP_074702592.1.
- H+ [periplasm] + L-Histidine [periplasm] <=> H+ [cytosol] + L-Histidine [cytosol]. L-histidine reversible transport via proton symport (periplasm), no gene assigned.
- H+ [periplasm] + Isocitrate [periplasm] <=> H+ [cytosol] + Isocitrate [cytosol]. ICITt kt, encoded by WP_074700785.1.
- ATP [cytosol] + H2O [cytosol] + Isethionic acid [periplasm] => ADP [cytosol] + H+ [cytosol] + Isethionic acid [cytosol] + Phosphate [cytosol]. Isethionate transport via ABC system (periplasm), encoded by (WP_074699562.1 and WP_083339661.1 and WP_083339941.1) or (WP_074700119.1 and WP_083339661.1 and WP_083339941.1) or (WP_074700723.1 and WP_074700883.1 and WP_074703506.1) or (WP_074700723.1 and WP_074700883.1 and WP_083339933.1) or (WP_074700723.1 and WP_074703506.1 and WP_074703508.1) or (WP_074700723.1 and WP_074703508.1 and WP_083339933.1) or (WP_074700723.1 and WP_074703564.1 and WP_083340030.1) or (WP_074703470.1 and WP_074703508.1 and WP_074703509.1) or (WP_074703471.1 and WP_074703509.1 and WP_083339933.1).
- ATP [cytosol] + H2O [cytosol] + KDO(2)-lipid IV(A) [cytosol] => ADP [cytosol] + H+ [cytosol] + Phosphate [cytosol] + KDO(2)-lipid IV(A) [periplasm]. KDO(2)-lipid IV A transport via ABC system (periplasm), encoded by WP_074699725.1 or WP_083339714.1.
- Lactose [cytosol] + H+ [periplasm] => H+ [cytosol] + Lactose [periplasm]. Lactose transport via proton aniport (periplasm), encoded by WP_074702674.1.
- 2 H+ [periplasm] + D-Malate [periplasm] => 2 H+ [cytosol] + D-Malate [cytosol]. D-Malate transport via proton symport (2 H) (periplasm), encoded by WP_083339741.1.
- 2 H+ [periplasm] + L-Malate [periplasm] => 2 H+ [cytosol] + L-Malate [cytosol]. Malate transport via proton symport (2 H) (periplasm), encoded by WP_083339741.1.
- H+ [periplasm] + Mn2+ [periplasm] => H+ [cytosol] + Mn2+ [cytosol]. Manganese (Mn+2) transport in via proton symport (periplasm), encoded by WP_011776960.1 or (WP_074701625.1 and WP_074701626.1 and WP_083339999.1).
- M-Xylene [periplasm] <=> M-Xylene [cytosol]. XYLtpp, no gene assigned.
- 2 H+ [periplasm] + Oxaloacetate [periplasm] => 2 H+ [cytosol] + Oxaloacetate [cytosol]. Oxaloacetate transport via proton symport 2 H  periplasm, encoded by WP_074700024.1 or WP_083339741.1.
- 2 H+ [periplasm] + Orotate [periplasm] => 2 H+ [cytosol] + Orotate [cytosol]. Orotate transport via proton symport (2 H) (periplasm), encoded by WP_083339741.1.
- ATP [cytosol] + H2O [cytosol] + 1,2-didodecanoyl-sn-glycerol 3-phosphate [cytosol] => ADP [cytosol] + H+ [cytosol] + Phosphate [cytosol] + 1,2-didodecanoyl-sn-glycerol 3-phosphate [periplasm]. Phosphatidate transport via ABC system (n-C12:0, periplasm), encoded by WP_074699725.1 or WP_083339714.1.
- ATP [cytosol] + H2O [cytosol] + 1,2-ditetradecanoyl-sn-glycerol 3-phosphate [cytosol] => ADP [cytosol] + H+ [cytosol] + Phosphate [cytosol] + 1,2-ditetradecanoyl-sn-glycerol 3-phosphate [periplasm]. Phosphatidate transport via ABC system (n-C14:0, periplasm), encoded by WP_074699725.1 or WP_083339714.1.
- ATP [cytosol] + H2O [cytosol] + 1,2-ditetradec-7-enoyl-sn-glycerol 3-phosphate [cytosol] => ADP [cytosol] + H+ [cytosol] + Phosphate [cytosol] + 1,2-ditetradec-7-enoyl-sn-glycerol 3-phosphate [periplasm]. Phosphatidate transport via ABC system (n-C14:1, periplasm), encoded by WP_074699725.1 or WP_083339714.1.
- ATP [cytosol] + H2O [cytosol] + 1,2-dihexadecanoyl-sn-glycerol 3-phosphate [cytosol] => ADP [cytosol] + H+ [cytosol] + Phosphate [cytosol] + 1,2-dihexadecanoyl-sn-glycerol 3-phosphate [periplasm]. Phosphatidate transport via ABC system (n-C16:0, periplasm), encoded by WP_074699725.1 or WP_083339714.1.
- ATP [cytosol] + H2O [cytosol] + 1,2-dihexadec-9-enoyl-sn-glycerol 3-phosphate [cytosol] => ADP [cytosol] + H+ [cytosol] + Phosphate [cytosol] + 1,2-dihexadec-9-enoyl-sn-glycerol 3-phosphate [periplasm]. Phosphatidate transport via ABC system (n-C16:1, periplasm), encoded by WP_074699725.1 or WP_083339714.1.
- ATP [cytosol] + H2O [cytosol] + 1,2-dioctadecanoyl-sn-glycerol 3-phosphate [cytosol] => ADP [cytosol] + H+ [cytosol] + Phosphate [cytosol] + 1,2-dioctadecanoyl-sn-glycerol 3-phosphate [periplasm]. Phosphatidate transport via ABC system (n-C18:0, periplasm), encoded by WP_074699725.1 or WP_083339714.1.
- ATP [cytosol] + H2O [cytosol] + 1,2-dioctadec-11-enoyl-sn-glycerol 3-phosphate [cytosol] => ADP [cytosol] + H+ [cytosol] + Phosphate [cytosol] + 1,2-dioctadec-11-enoyl-sn-glycerol 3-phosphate [periplasm]. Phosphatidate transport via ABC system (n-C18:1, periplasm), encoded by WP_074699725.1 or WP_083339714.1.
- Sodium [periplasm] + Phenylacetic acid [periplasm] <=> Sodium [cytosol] + Phenylacetic acid [cytosol]. Phenylacetic acid transport via sodium symport MSF, no gene assigned.
- ATP [cytosol] + H2O [cytosol] + Phosphatidylethanolamine (didodecanoyl, n-C12:0) [cytosol] => ADP [cytosol] + H+ [cytosol] + Phosphate [cytosol] + Phosphatidylethanolamine (didodecanoyl, n-C12:0) [periplasm]. Phosphatidylethanolamine transport via ABC system (n-C12:0, periplasm), encoded by WP_074699725.1 or WP_074700557.1 or WP_083339714.1.
- ATP [cytosol] + H2O [cytosol] + Phosphatidylethanolamine (ditetradecanoyl, n-C14:0) [cytosol] => ADP [cytosol] + H+ [cytosol] + Phosphate [cytosol] + Phosphatidylethanolamine (ditetradecanoyl, n-C14:0) [periplasm]. Phosphatidylethanolamine transport via ABC system (n-C14:0, periplasm), encoded by WP_074699725.1 or WP_083339714.1.
- ATP [cytosol] + H2O [cytosol] + Phosphatidylethanolamine (ditetradec-7-enoyl, n-C14:1) [cytosol] => ADP [cytosol] + H+ [cytosol] + Phosphate [cytosol] + Phosphatidylethanolamine (ditetradec-7-enoyl, n-C14:1) [periplasm]. Phosphatidylethanolamine transport via ABC system (n-C14:1, periplasm), encoded by WP_074699725.1 or WP_083339714.1.
- ATP [cytosol] + H2O [cytosol] + Phosphatidylethanolamine (dihexadecanoyl, n-C16:0) [cytosol] => ADP [cytosol] + H+ [cytosol] + Phosphate [cytosol] + Phosphatidylethanolamine (dihexadecanoyl, n-C16:0) [periplasm]. Phosphatidylethanolamine transport via ABC system (n-C16:0, periplasm), encoded by WP_074699725.1 or WP_074700557.1 or WP_083339714.1.
- ATP [cytosol] + H2O [cytosol] + Phosphatidylethanolamine (dihexadec-9enoyl, n-C16:1) [cytosol] => ADP [cytosol] + H+ [cytosol] + Phosphate [cytosol] + Phosphatidylethanolamine (dihexadec-9enoyl, n-C16:1) [periplasm]. Phosphatidylethanolamine transport via ABC system (n-C16:1, periplasm), encoded by WP_074699725.1 or WP_074700557.1 or WP_083339714.1.
- ATP [cytosol] + H2O [cytosol] + Phosphatidylethanolamine (dioctadecanoyl, n-C18:0) [cytosol] => ADP [cytosol] + H+ [cytosol] + Phosphate [cytosol] + Phosphatidylethanolamine (dioctadecanoyl, n-C18:0) [periplasm]. Phosphatidylethanolamine transport via ABC system (n-C18:0, periplasm), encoded by WP_074699725.1 or WP_074700557.1 or WP_083339714.1.
- ATP [cytosol] + H2O [cytosol] + Phosphatidylethanolamine (dioctadec-11-enoyl, n-C18:1) [cytosol] => ADP [cytosol] + H+ [cytosol] + Phosphate [cytosol] + Phosphatidylethanolamine (dioctadec-11-enoyl, n-C18:1) [periplasm]. Phosphatidylethanolamine transport via ABC system (n-C18:1, periplasm), encoded by WP_074699725.1 or WP_074700557.1 or WP_083339714.1.
- ATP [cytosol] + H2O [cytosol] + Phosphatidylglycerol (didodecanoyl, n-C12:0) [cytosol] => ADP [cytosol] + H+ [cytosol] + Phosphate [cytosol] + Phosphatidylglycerol (didodecanoyl, n-C12:0) [periplasm]. Phosphatidylglycerol transport via ABC system (n-C12:0, periplasm), encoded by WP_074699725.1 or WP_083339714.1.
- ATP [cytosol] + H2O [cytosol] + Phosphatidylglycerol (ditetradecanoyl, n-C14:0) [cytosol] => ADP [cytosol] + H+ [cytosol] + Phosphate [cytosol] + Phosphatidylglycerol (ditetradecanoyl, n-C14:0) [periplasm]. Phosphatidylglycerol transport via ABC system (n-C14:0, periplasm), encoded by WP_074699725.1 or WP_083339714.1.
- ATP [cytosol] + H2O [cytosol] + Phosphatidylglycerol (ditetradec-7-enoyl, n-C14:1) [cytosol] => ADP [cytosol] + H+ [cytosol] + Phosphate [cytosol] + Phosphatidylglycerol (ditetradec-7-enoyl, n-C14:1) [periplasm]. Phosphatidylglycerol transport via ABC system (n-C14:1, periplasm), encoded by WP_074699725.1 or WP_083339714.1.
- ATP [cytosol] + H2O [cytosol] + Phosphatidylglycerol (dihexadecanoyl, n-C16:0) [cytosol] => ADP [cytosol] + H+ [cytosol] + Phosphate [cytosol] + Phosphatidylglycerol (dihexadecanoyl, n-C16:0) [periplasm]. Phosphatidylglycerol transport via ABC system (n-C16:0, periplasm), encoded by WP_074699725.1 or WP_083339714.1.
- ATP [cytosol] + H2O [cytosol] + Phosphatidylglycerol (dihexadec-9-enoyl, n-C16:1) [cytosol] => ADP [cytosol] + H+ [cytosol] + Phosphate [cytosol] + Phosphatidylglycerol (dihexadec-9-enoyl, n-C16:1) [periplasm]. Phosphatidylglycerol transport via ABC system (n-C16:1, periplasm), encoded by WP_074699725.1 or WP_083339714.1.
- ATP [cytosol] + H2O [cytosol] + Phosphatidylglycerol (dioctadecanoyl, n-C18:0) [cytosol] => ADP [cytosol] + H+ [cytosol] + Phosphate [cytosol] + Phosphatidylglycerol (dioctadecanoyl, n-C18:0) [periplasm]. Phosphatidylglycerol transport via ABC system (n-C18:0, periplasm), encoded by WP_074699725.1 or WP_083339714.1.
- ATP [cytosol] + H2O [cytosol] + Phosphatidylglycerol (dioctadec-11-enoyl, n-C18:1) [cytosol] => ADP [cytosol] + H+ [cytosol] + Phosphate [cytosol] + Phosphatidylglycerol (dioctadec-11-enoyl, n-C18:1) [periplasm]. Phosphatidylglycerol transport via ABC system (n-C18:1, periplasm), encoded by WP_074699725.1 or WP_083339714.1.
- ATP [cytosol] + H2O [cytosol] + Phosphatidylglycerophosphate (dihexadecanoyl, n-C16:0) [cytosol] => ADP [cytosol] + H+ [cytosol] + Phosphate [cytosol] + Phosphatidylglycerophosphate (dihexadecanoyl, n-C16:0) [periplasm]. Phosphatidylglycerophosphate transport via ABC system (n-C16:0, periplasm), encoded by WP_074699725.1 or WP_074700557.1 or WP_083339714.1.
- ATP [cytosol] + H2O [cytosol] + Protoheme [cytosol] => ADP [cytosol] + H+ [cytosol] + Phosphate [cytosol] + Protoheme [periplasm]. Protoheme transport via ABC system (periplasm) (EC 3.6.3.41), no gene assigned.
- H+ [periplasm] + Propionate (n-C3:0) [periplasm] => H+ [cytosol] + Propionate (n-C3:0) [cytosol]. H+/Propionate symporter (periplasm), encoded by WP_074702750.1.
- Sodium [periplasm] + Propionate (n-C3:0) [periplasm] => Sodium [cytosol] + Propionate (n-C3:0) [cytosol]. Na+/Propionate symporter (periplasm), encoded by WP_074702750.1.
- ATP [cytosol] + H2O [cytosol] + L-Proline [periplasm] => ADP [cytosol] + H+ [cytosol] + Phosphate [cytosol] + L-Proline [cytosol]. L-proline transport via ABC system (periplasm), encoded by WP_074700011.1 and WP_074700013.1 and WP_083339645.1.
- H+ [periplasm] + L-Proline [periplasm] <=> H+ [cytosol] + L-Proline [cytosol]. L-proline reversible transport via proton symport (periplasm), encoded by WP_074703425.1.
- ATP [cytosol] + H2O [cytosol] + L-Prolinylglycine [periplasm] => ADP [cytosol] + H+ [cytosol] + Phosphate [cytosol] + L-Prolinylglycine [cytosol]. L-Prolinylglycine (Pro-Gly) transport via ABC system (periplasm), encoded by WP_074699521.1 and WP_074700925.1 and WP_074700926.1 and WP_074701773.1 and WP_083340003.1.
- ATP [cytosol] + H2O [cytosol] + Putrescine [periplasm] => ADP [cytosol] + H+ [cytosol] + Phosphate [cytosol] + Putrescine [cytosol]. Putrescine transport via ABC system (periplasm) (EC 3.6.3.31), encoded by WP_083339559.1.
- H+ [periplasm] + Putrescine [periplasm] => H+ [cytosol] + Putrescine [cytosol]. Putrescine transport in via proton symport, encoded by WP_074699351.1 or WP_074699485.1.
- P-methyltoluene [periplasm] <=> P-methyltoluene [cytosol]. P XYLtpp, no gene assigned.
- Sodium [periplasm] + Pyruvate [periplasm] => Sodium [cytosol] + Pyruvate [cytosol]. Pyruvate transport via sodium symport, encoded by WP_074702750.1.
- ATP [cytosol] + H2O [cytosol] + D-Ribose [periplasm] => ADP [cytosol] + H+ [cytosol] + Phosphate [cytosol] + D-Ribose [cytosol]. D-ribose transport via ABC system (periplasm) (EC 3.6.3.17), encoded by WP_074703553.1 or (WP_074700819.1 and WP_074700820.1 and WP_074700821.1 and WP_074700823.1).
- ATP [cytosol] + H2O [cytosol] + Salmochelin-S4 [cytosol] => ADP [cytosol] + H+ [cytosol] + Phosphate [cytosol] + Salmochelin-S4 [periplasm]. Salmochelin S4 transport via ABC system periplasm, encoded by WP_074699398.1.
- H+ [periplasm] + Shikimate [periplasm] => H+ [cytosol] + Shikimate [cytosol]. Shikimate transport in via proton symport (periplasm), encoded by WP_074699766.1 or WP_074700115.1.
- 2 H+ [periplasm] + Succinate [periplasm] => 2 H+ [cytosol] + Succinate [cytosol]. Succinate transport via proton symport (2 H) (periplasm), encoded by WP_083339741.1.
- L-Threonine [cytosol] + H+ [periplasm] => H+ [cytosol] + L-Threonine [periplasm]. L-threonine efflux transport via proton antiport (periplasm), encoded by WP_074700024.1 or WP_074700741.1.
- H+ [periplasm] + L-Tyrosine [periplasm] <=> H+ [cytosol] + L-Tyrosine [cytosol]. L-tyrosine reversible transport via proton symport (periplasm), encoded by WP_083339965.1.
- H+ [periplasm] + Uracil [periplasm] => H+ [cytosol] + Uracil [cytosol]. Uracil transport in via proton symport (periplasm), encoded by WP_074700240.1.
- Urea [periplasm] <=> Urea [cytosol]. Urea transport via facilitate diffusion (periplasm), encoded by WP_074701934.1.
- H+ [periplasm] + Uridine [periplasm] <=> H+ [cytosol] + Uridine [cytosol]. Uridine transport in via proton symport (periplasm), no gene assigned.
- H+ [periplasm] + Vanillate [periplasm] <=> H+ [cytosol] + Vanillate [cytosol]. Vanillateproton symport transport, encoded by WP_074700728.1.
- H+ [periplasm] + Vanillin [periplasm] <=> H+ [cytosol] + Vanillin [cytosol]. Vanillinproton symport transport, encoded by WP_074700728.1.
- L-Arabinose [periplasm] + H+ [periplasm] <=> L-Arabinose [cytosol] + H+ [cytosol]. L-arabinose transport via proton symport (periplasm), encoded by WP_083339706.1.
- L-Arabinose [cytosol] + H+ [periplasm] => H+ [cytosol] + L-Arabinose [periplasm]. L-arabinose transport via proton antiport (periplasm), encoded by WP_074702674.1.
- ATP [cytosol] + H2O [cytosol] + L-Arginine [periplasm] => ADP [cytosol] + L-Arginine [cytosol] + H+ [cytosol] + Phosphate [cytosol]. L-arginine transport via ABC system (periplasm) (EC 3.6.3.21), encoded by WP_074699418.1 and WP_074702592.1.
- Agmatine [cytosol] + L-Arginine [periplasm] <=> L-Arginine [cytosol] + Agmatine [periplasm]. Arginine/agmatine antiport (periplasm), encoded by WP_074698959.1.
- L-Arginine [cytosol] + H+ [periplasm] => H+ [cytosol] + L-Arginine [periplasm]. L-arginine transport out via proton antiport (cytoplasm to periplasm), encoded by WP_074700477.1.
- H+ [periplasm] + Arsenate [periplasm] <=> Arsenate [cytosol] + H+ [cytosol]. Arsenate reversible transport via symport (periplasm), encoded by WP_074700194.1.
- Arsenate [cytosol] + Sodium [periplasm] => Sodium [cytosol] + Arsenate [periplasm]. Arsenate transporter via sodium antiport (periplasm), encoded by WP_074700236.1.
- ATP [cytosol] + H2O [cytosol] + L-Cysteine [periplasm] => ADP [cytosol] + L-Cysteine [cytosol] + H+ [cytosol] + Phosphate [cytosol]. L-cysteine uptake via ABC system (periplasm) (EC 3.6.3.21), encoded by WP_074699418.1 and WP_074699419.1 and WP_074701165.1.
- L-Cysteine [cytosol] => L-Cysteine [periplasm]. L-cysteine export via facilitated transport, encoded by WP_074699596.1.
- GTP [cytosol] + H2O [cytosol] + Fe2+ [periplasm] => Fe2+ [cytosol] + GDP [cytosol] + H+ [cytosol] + Phosphate [cytosol]. Iron (II) transport via ABC system (GTP) (periplasm), encoded by WP_074702688.1.
- Fe2+ [cytosol] + H+ [periplasm] + Potassium [periplasm] => H+ [cytosol] + Potassium [cytosol] + Fe2+ [periplasm]. Iron(II) transport out via antiport (periplasm), no gene assigned.
- Formate [periplasm] + H+ [periplasm] => Formate [cytosol] + H+ [cytosol]. Formate transport via proton symport (uptake only, periplasm), encoded by WP_074699078.1.
- Formate [cytosol] => Formate [periplasm]. Formate transport via diffusion (cytoplasm to periplasm), encoded by WP_074699078.1.
- ATP [cytosol] + Reduced glutathione [cytosol] + H2O [cytosol] => ADP [cytosol] + H+ [cytosol] + Phosphate [cytosol] + Reduced glutathione [periplasm]. Glutathione export via ABC system (cytoplasm to periplasm), no gene assigned.
- ATP [cytosol] + H2O [cytosol] + Reduced glutathione [periplasm] => ADP [cytosol] + Reduced glutathione [cytosol] + H+ [cytosol] + Phosphate [cytosol]. Reduced glutathione via ABC system (periplasm), encoded by WP_074699521.1 and WP_074700855.1 and WP_074701447.1 and WP_083339796.1.
- ATP [cytosol] + H2O [cytosol] + L-Lysine [periplasm] => ADP [cytosol] + H+ [cytosol] + L-Lysine [cytosol] + Phosphate [cytosol]. L-lysine transport via ABC system (periplasm) (EC 3.6.3.21), encoded by WP_074699418.1 and WP_074702592.1.
- L-Lysine [cytosol] + H+ [periplasm] => H+ [cytosol] + L-Lysine [periplasm]. L-lysine transport out via proton antiport (cytoplasm to periplasm), encoded by WP_074700477.1 or WP_074703180.1.
- H+ [periplasm] + L-Lysine [periplasm] => H+ [cytosol] + L-Lysine [cytosol]. L-lysine transport in via proton symport (periplasm), encoded by WP_074700564.1.
- H+ [periplasm] + Melibiose [periplasm] => H+ [cytosol] + Melibiose [cytosol]. Melibiose transport in via symport (periplasm), no gene assigned.
- Melibiose [cytosol] + H+ [periplasm] => H+ [cytosol] + Melibiose [periplasm]. Melibiose transport in via antiport (periplasm), encoded by WP_074702674.1.

Genes: WP_083340029.1, WP_074698847.1, WP_083339600.1, WP_083339636.1, WP_074703340.1, WP_074701018.1, WP_074702750.1, WP_083339741.1, WP_074700533.1, WP_083339746.1, WP_074699521.1, WP_074700925.1, WP_074700926.1, WP_074701773.1, WP_083340003.1, WP_074699925.1, WP_074700037.1, WP_083339706.1, WP_074702674.1, WP_074699418.1, WP_074702592.1, WP_074698959.1, WP_074700477.1, WP_083339727.1, WP_074700236.1, WP_074700194.1, WP_074698668.1, WP_074700488.1, WP_074700011.1, WP_074700013.1, WP_083339645.1, WP_074700016.1, WP_074700785.1, WP_074703425.1, WP_074699419.1, WP_074701165.1, WP_074699596.1, WP_074700818.1, WP_074699562.1, WP_083339661.1, WP_083339941.1, WP_074700119.1, WP_074700723.1, WP_074703564.1, WP_083340030.1, WP_074703471.1, WP_074703509.1, WP_083339933.1, WP_074701804.1, WP_074702688.1, WP_074699398.1, WP_074701208.1, WP_074699078.1, WP_074702576.1, WP_074700867.1, WP_074699574.1, WP_074699420.1, WP_074702823.1, WP_083339899.1, WP_074701934.1, WP_074700855.1, WP_074701447.1, WP_083339796.1, WP_083339814.1, WP_074700883.1, WP_074703506.1, WP_074703508.1, WP_074703470.1, WP_074699725.1, WP_083339714.1, WP_074700564.1, WP_074703180.1, WP_011776960.1, WP_074701625.1, WP_074701626.1, WP_083339999.1, WP_074700024.1, WP_074700557.1, WP_083339559.1, WP_074699351.1, WP_074699485.1, WP_074703553.1, WP_074700819.1, WP_074700820.1, WP_074700821.1, WP_074700823.1, WP_074699766.1, WP_074700115.1, WP_074700741.1, WP_083339965.1, WP_074700240.1, WP_074700728.1

Subsystem: Transport, Inner Membrane